One subsystem of Bl_obeum_A2162 (cumbof/muODE), a genome-scale metabolic model of an organism or community that the file does not name: 3 reactions and 2 genes.

1. ATP:carbamate phosphotransferase, EC 2.7.2.2
   ATP + Carbamate <=> ADP + Carbamoylphosphate  (cytosol)
   Genes: NZ_DS483515_1_17

2. Carbamoyl-phosphate:L-ornithine carbamoyltransferase, EC 2.1.3.3
   Carbamoylphosphate + Ornithine => H+ + Phosphate + Citrulline  (cytosol)
   Genes: NZ_DS483515_1_18

3. carbamate hydro-lyase, EC 3.5.1.110, 4.2.1.104
   2 H+ + Carbamate <=> CO2 + NH3  (cytosol)

Subsystem: L-citrulline degradation